Cardiolipin Biosynthesis CL(22:5(7Z,10Z,13Z,16Z,19Z)/16:1(9Z)/22:5(7Z,10Z,13Z,16Z,19Z)/18:1(11Z)) (SMP0030055, PW030933)

Organism: Homo sapiens
Category: Metabolite Pathway / Metabolic

Summary
Cardiolipin (CL) is an important component of the inner mitochondrial membrane where it constitutes about 20% of the total lipid composition. It is essential for the optimal function of numerous enzymes that are involved in mitochondrial energy metabolism. (Wikipedia) Cardiolipin biosynthesis occurs mainly in the mitochondria, but there also exists an alternative synthesis route for CDP-diacylglycerol that takes place in the endoplasmic reticulum. This second route may supplement this pathway. All membrane-localized enzymes are coloured dark green in the image. First, dihydroxyacetone phosphate (or glycerone phosphate) from glycolysis is used by the cytosolic enzyme glycerol-3-phosphate dehydrogenase [NAD(+)] to synthesize sn-glycerol 3-phosphate. Second, the mitochondrial outer membrane enzyme glycerol-3-phosphate acyltransferase esterifies an acyl-group to the sn-1 position of sn-glycerol 3-phosphate to form 1-acyl-sn-glycerol 3-phosphate (lysophosphatidic acid or LPA). Third, the enzyme 1-acyl-sn-glycerol-3-phosphate acyltransferase converts LPA into phosphatidic acid (PA or 1,2-diacyl-sn-glycerol 3-phosphate) by esterifying an acyl-group to the sn-2 position of the glycerol backbone. PA is then transferred to the inner mitochondrial membrane to continue cardiolipin synthesis. Fourth, magnesium-dependent phosphatidate cytidylyltransferase catalyzes the conversion of PA into CDP-diacylglycerol. Fifth, CDP-diacylglycerol--glycerol-3-phosphate 3-phosphatidyltransferase synthesizes phosphatidylglycerophosphate (PGP). Sixth, phosphatidylglycerophosphatase and protein-tyrosine phosphatase dephosphorylates PGP to form phosphatidylglycerol (PG). Last, cardiolipin synthase catalyzes the synthesis of cardiolipin by transferring a phosphatidyl group from a second CDP-diacylglycerol to PG. It requires a divalent metal cation cofactor.

Reactions
1. NADH + Dihydroxyacetone phosphate + Hydrogen Ion => NAD + Glycerol 3-phosphate; catalyst: Glycerol-3-phosphate dehydrogenase [NAD(+)], cytoplasmic (GPD1)
2. Clupanodonoyl-CoA + Glycerol 3-phosphate => Coenzyme A + LPA(22:5(7Z,10Z,13Z,16Z,19Z)/0:0); catalyst: Glycerol-3-phosphate acyltransferase 1, mitochondrial (GPAM)
3. LPA(22:5(7Z,10Z,13Z,16Z,19Z)/0:0) + Palmitoleyl-CoA => Coenzyme A + PA(22:5(7Z,10Z,13Z,16Z,19Z)/16:1(9Z)); catalyst: 1-acyl-sn-glycerol-3-phosphate acyltransferase epsilon (AGPAT5)
4. Cytidine triphosphate + PA(22:5(7Z,10Z,13Z,16Z,19Z)/16:1(9Z)) => Pyrophosphate + CDP-DG(22:5(7Z,10Z,13Z,16Z,19Z)/16:1(9Z)); catalyst: Phosphatidate cytidylyltransferase 2 (CDS2); EC 2.7.7.41
5. Glycerol 3-phosphate + CDP-DG(22:5(7Z,10Z,13Z,16Z,19Z)/16:1(9Z)) => Cytidine monophosphate + PGP(22:5(7Z,10Z,13Z,16Z,19Z)/16:1(9Z)); catalyst: CDP-diacylglycerol--glycerol-3-phosphate 3-phosphatidyltransferase, mitochondrial (PGS1); EC 2.7.8.5
6. Water + PGP(22:5(7Z,10Z,13Z,16Z,19Z)/16:1(9Z)) => PG(22:5(7Z,10Z,13Z,16Z,19Z)/16:1(9Z)) + Phosphate; catalyst: Phosphatidylglycerophosphatase and protein-tyrosine phosphatase 1 (PTPMT1)
7. CDP-DG(22:5(7Z,10Z,13Z,16Z,19Z)/18:1(11Z)) + PG(22:5(7Z,10Z,13Z,16Z,19Z)/16:1(9Z)) => Cytidine monophosphate + CL(22:5(7Z,10Z,13Z,16Z,19Z)/16:1(9Z)/22:5(7Z,10Z,13Z,16Z,19Z)/18:1(11Z)); catalyst: Cardiolipin synthase (CRLS1)

Linked pathways
Glycolysis via Dihydroxyacetone phosphate

Proteins
Phosphatidate cytidylyltransferase 2 (CDS2, O95674); Cardiolipin synthase (CRLS1, Q9UJA2); CDP-diacylglycerol--glycerol-3-phosphate 3-phosphatidyltransferase, mitochondrial (PGS1, Q32NB8); Glycerol-3-phosphate acyltransferase 1, mitochondrial (GPAM, Q9HCL2); Glycerol-3-phosphate dehydrogenase [NAD(+)], cytoplasmic (GPD1, P21695); Phosphatidylglycerophosphatase and protein-tyrosine phosphatase 1 (PTPMT1, Q8WUK0); 1-acyl-sn-glycerol-3-phosphate acyltransferase epsilon (AGPAT5, Q9NUQ2)

Metabolites
CDP-DG(22:5(7Z,10Z,13Z,16Z,19Z)/16:1(9Z)); CDP-DG(22:5(7Z,10Z,13Z,16Z,19Z)/18:1(11Z)); CL(22:5(7Z,10Z,13Z,16Z,19Z)/16:1(9Z)/22:5(7Z,10Z,13Z,16Z,19Z)/18:1(11Z)); Clupanodonoyl-CoA; Coenzyme A; Cytidine monophosphate; Cytidine triphosphate; Dihydroxyacetone phosphate; Glycerol 3-phosphate; Hydrogen Ion; LPA(22:5(7Z,10Z,13Z,16Z,19Z)/0:0); NAD; NADH; PA(22:5(7Z,10Z,13Z,16Z,19Z)/16:1(9Z)); PG(22:5(7Z,10Z,13Z,16Z,19Z)/16:1(9Z)); PGP(22:5(7Z,10Z,13Z,16Z,19Z)/16:1(9Z)); Palmitoleyl-CoA; Phosphate; Pyrophosphate; Water

References
PMID 16678169, PMID 21173190, PMID 22409430, PMID 18238778, PMID 16460752, PMID 24549054, PMID 7772607, PMID 14702039, PMID 17974005